Metabolic pathways - Baudoinia panamericana (part 7 of 9)
KEGG pathway bcom01100
Organism: Baudoinia panamericana (Eukaryotes > Fungi > Ascomycetes > Dothideomycetes)
The steps and any description are KEGG's general ones. This genome's genes are matched to them by orthology.
Only part of this genome's gene assignments is listed here.

[Further reactions]
Sulfite <=> Sulfate. Sulfite + Oxygen + H2O <=> Sulfate + Hydrogen peroxide (R00533, EC 1.8.3.1). Catalysed by sulfite oxidase: BAUCODRAFT_170332, BAUCODRAFT_215892.
L-Methionine <=> L-Methionine S-oxide. L-Methionine + Thioredoxin disulfide + H2O <=> L-Methionine S-oxide + Thioredoxin (R02025, EC 1.8.4.14). Catalysed by L-methionine (R)-S-oxide reductase: BAUCODRAFT_119915.
1-(5'-Phosphoribosyl)-5-amino-4-imidazolecarboxamide <=> 5-Amino-4-imidazolecarboxyamide. 1-(5'-Phosphoribosyl)-5-amino-4-imidazolecarboxamide + Diphosphate <=> 5-Amino-4-imidazolecarboxyamide + 5-Phospho-alpha-D-ribose 1-diphosphate (R04378, EC 2.4.2.7). Catalysed by adenine phosphoribosyltransferase: BAUCODRAFT_41030.
Hypoxanthine <=> Adenine. Adenine + H2O <=> Hypoxanthine + Ammonia (R01244, EC 3.5.4.2). Catalysed by adenine deaminase: BAUCODRAFT_283624.
Hypoxanthine <=> Deoxyinosine. Deoxyinosine + Orthophosphate <=> Hypoxanthine + 2-Deoxy-D-ribose 1-phosphate (R02748, EC 2.4.2.1). Catalysed by purine-nucleoside phosphorylase: BAUCODRAFT_68051.
Dimethylallyl diphosphate <=> tRNA containing 6-isopentenyladenosine. Dimethylallyl diphosphate + tRNA adenine <=> Diphosphate + tRNA containing 6-isopentenyladenosine (R01122, EC 2.5.1.75). Catalysed by tRNA dimethylallyltransferase: BAUCODRAFT_146427.
3-Methyl-2-oxobutanoic acid <=> [Dihydrolipoyllysine-residue (2-methylpropanoyl)transferase] S-(2-methylpropanoyl)dihydrolipoyllysine. 3-Methyl-2-oxobutanoic acid + Enzyme N6-(lipoyl)lysine <=> [Dihydrolipoyllysine-residue (2-methylpropanoyl)transferase] S-(2-methylpropanoyl)dihydrolipoyllysine + CO2 (R01701, EC 1.2.4.4). Catalysed by 2-oxoisovalerate dehydrogenase E1 component subunit alpha: BAUCODRAFT_343182; 2-oxoisovalerate dehydrogenase E1 component subunit beta: BAUCODRAFT_345439.
2-Oxobutanoate <=> 2-(alpha-Hydroxypropyl)thiamine diphosphate. 2-Oxobutanoate + Thiamin diphosphate <=> 2-(alpha-Hydroxypropyl)thiamine diphosphate + CO2 (R10996, EC 1.2.4.4). Catalysed by 2-oxoisovalerate dehydrogenase E1 component subunit alpha: BAUCODRAFT_343182; 2-oxoisovalerate dehydrogenase E1 component subunit beta: BAUCODRAFT_345439.
2-(alpha-Hydroxypropyl)thiamine diphosphate <=> Enzyme N6-(S-propyldihydrolipoyl)lysine. 2-(alpha-Hydroxypropyl)thiamine diphosphate + Enzyme N6-(lipoyl)lysine <=> Enzyme N6-(S-propyldihydrolipoyl)lysine + Thiamin diphosphate (R10997, EC 1.2.4.4). Catalysed by 2-oxoisovalerate dehydrogenase E1 component subunit alpha: BAUCODRAFT_343182; 2-oxoisovalerate dehydrogenase E1 component subunit beta: BAUCODRAFT_345439.
(S)-3-Methyl-2-oxopentanoic acid <=> [Dihydrolipoyllysine-residue (2-methylpropanoyl)transferase] S-(2-methylbutanoyl)dihydrolipoyllysine. (S)-3-Methyl-2-oxopentanoic acid + Enzyme N6-(lipoyl)lysine <=> [Dihydrolipoyllysine-residue (2-methylpropanoyl)transferase] S-(2-methylbutanoyl)dihydrolipoyllysine + CO2 (R04225, EC 1.2.4.4). Catalysed by 2-oxoisovalerate dehydrogenase E1 component subunit alpha: BAUCODRAFT_343182; 2-oxoisovalerate dehydrogenase E1 component subunit beta: BAUCODRAFT_345439.
(S)-2-Methylbutanoyl-CoA <=> [Dihydrolipoyllysine-residue (2-methylpropanoyl)transferase] S-(2-methylbutanoyl)dihydrolipoyllysine. (S)-2-Methylbutanoyl-CoA + Enzyme N6-(dihydrolipoyl)lysine <=> CoA + [Dihydrolipoyllysine-residue (2-methylpropanoyl)transferase] S-(2-methylbutanoyl)dihydrolipoyllysine (R03174, EC 2.3.1.168). Catalysed by 2-oxoisovalerate dehydrogenase E2 component (dihydrolipoyl transacylase): BAUCODRAFT_194318.
D-Fructose <=> D-Fructose 6-phosphate. ATP + D-Fructose <=> ADP + D-Fructose 6-phosphate (R00760, EC 2.7.1.1). Catalysed by hexokinase: BAUCODRAFT_111176, BAUCODRAFT_148846, BAUCODRAFT_37578, BAUCODRAFT_542085.
D-Fructose 1-phosphate <=> Glycerone phosphate. D-Fructose 1-phosphate <=> Glycerone phosphate + D-Glyceraldehyde (R02568, EC 4.1.2.13). Catalysed by fructose-bisphosphate aldolase, class II: BAUCODRAFT_135756, BAUCODRAFT_32415, BAUCODRAFT_66832.
alpha-D-Glucose <=> beta-D-Glucose (R01602, EC 5.1.3.3). Catalysed by aldose 1-epimerase: BAUCODRAFT_354698, BAUCODRAFT_64232.
beta-D-Glucose <=> beta-D-Glucose 6-phosphate. ATP + beta-D-Glucose <=> ADP + beta-D-Glucose 6-phosphate (R01600, EC 2.7.1.1). Catalysed by hexokinase: BAUCODRAFT_111176, BAUCODRAFT_148846, BAUCODRAFT_37578, BAUCODRAFT_542085.
alpha-D-Glucose <=> Dextrin. Dextrin + H2O <=> D-Glucose + Dextrin (R01791, EC 3.2.1.10, 3.2.1.3). Catalysed by glucoamylase: BAUCODRAFT_38406; oligo-1,6-glucosidase: BAUCODRAFT_143829.
CMP <=> Cytidine. CMP + H2O <=> Cytidine + Orthophosphate (R00511, EC 3.1.3.5). Catalysed by 5'/3'-nucleotidase: BAUCODRAFT_83963.
Cytidine <=> Uridine. Cytidine + H2O <=> Uridine + Ammonia (R01878, EC 3.5.4.5). Catalysed by cytidine deaminase: BAUCODRAFT_125305.
Uridine <=> Uracil. Uridine + H2O <=> Uracil + D-Ribose (R01080, EC 3.2.2.3). Catalysed by uridine nucleosidase: BAUCODRAFT_118325.
Uracil <=> Cytosine. Cytosine + H2O <=> Uracil + Ammonia (R00974, EC 3.5.4.1). Catalysed by cytosine/creatinine deaminase: BAUCODRAFT_149140.
Malonate <=> Malonyl-CoA. ATP + Malonate + CoA <=> AMP + Diphosphate + Malonyl-CoA (R12300, EC 6.2.1.76, 6.2.1.-). Catalysed by malonyl-CoA/methylmalonyl-CoA synthetase: BAUCODRAFT_578721, BAUCODRAFT_73329.
Uracil <=> Pseudouridine 5'-phosphate. Uracil + D-Ribose 5-phosphate <=> Pseudouridine 5'-phosphate + H2O (R01055, EC 4.2.1.70). Catalysed by pseudouridylate synthase / pseudouridine kinase: BAUCODRAFT_148731.
CMP <=> Cytidine. ATP + Cytidine <=> ADP + CMP (R00513, EC 2.7.1.48). Catalysed by uridine kinase: BAUCODRAFT_79570.
CMP <=> Cytidine. UTP + Cytidine <=> UDP + CMP (R00516). Catalysed by uridine kinase: BAUCODRAFT_79570.
CMP <=> Cytidine. GTP + Cytidine <=> GDP + CMP (R00517, EC 2.7.1.48). Catalysed by uridine kinase: BAUCODRAFT_79570.
CMP <=> Cytidine. dATP + Cytidine <=> dADP + CMP (R01548). Catalysed by uridine kinase: BAUCODRAFT_79570.
CMP <=> Cytidine. dGTP + Cytidine <=> dGDP + CMP (R02091). Catalysed by uridine kinase: BAUCODRAFT_79570.
CMP <=> Cytidine. dCTP + Cytidine <=> dCDP + CMP (R02371). Catalysed by uridine kinase: BAUCODRAFT_79570.
CMP <=> Cytidine. dUTP + Cytidine <=> dUDP + CMP (R02372). Catalysed by uridine kinase: BAUCODRAFT_79570.
CTP <=> CDP. CTP + H2O <=> CDP + Orthophosphate (R00569, EC 3.6.1.5). Catalysed by Golgi apyrase: BAUCODRAFT_311656.
CDP <=> CMP. ATP + CMP <=> ADP + CDP (R00512, EC 2.7.4.14). Catalysed by UMP-CMP kinase: BAUCODRAFT_328589.
CDP <=> CMP. CDP + H2O <=> CMP + Orthophosphate (R00514, EC 3.6.1.5). Catalysed by Golgi apyrase: BAUCODRAFT_311656.
UTP <=> UDP. UTP + H2O <=> UDP + Orthophosphate (R00159, EC 3.6.1.5). Catalysed by Golgi apyrase: BAUCODRAFT_311656.
dUDP <=> dUMP. ATP + dUMP <=> ADP + dUDP (R02098, EC 2.7.4.9). Catalysed by dTMP kinase: BAUCODRAFT_210361.
dUMP <=> dCMP. dCMP + H2O <=> dUMP + Ammonia (R01663, EC 3.5.4.12). Catalysed by dCMP deaminase: BAUCODRAFT_512855.
D-Proline <=> 1-Pyrroline-2-carboxylate. D-Proline + Oxygen <=> 1-Pyrroline-2-carboxylate + Hydrogen peroxide (R02894, EC 1.4.3.3). Catalysed by D-amino-acid oxidase: BAUCODRAFT_302218, BAUCODRAFT_31180.
Cadaverine <=> 5-Aminopentanal. Cadaverine + H2O + Oxygen <=> 5-Aminopentanal + Ammonia + Hydrogen peroxide (R06740, EC 1.4.3.21). Catalysed by primary-amine oxidase: BAUCODRAFT_576846, BAUCODRAFT_59376, BAUCODRAFT_69041.
(S)-2,3,4,5-Tetrahydropyridine-2-carboxylate <=> L-Pipecolate. L-Pipecolate + Oxygen <=> (S)-2,3,4,5-Tetrahydropyridine-2-carboxylate + Hydrogen peroxide (R02204, EC 1.5.3.7). Catalysed by sarcosine oxidase / L-pipecolate oxidase: BAUCODRAFT_133354, BAUCODRAFT_149847, BAUCODRAFT_151280.
D-Serine <=> Pyruvate. D-Serine <=> Pyruvate + Ammonia (R00221, EC 4.3.1.18). Catalysed by D-serine ammonia-lyase: BAUCODRAFT_45077.
L-Serine <=> Dehydroalanine. L-Serine <=> Dehydroalanine + H2O (R00590, EC 4.3.1.17). Catalysed by L-serine/L-threonine ammonia-lyase: BAUCODRAFT_152648.
L-Serine <=> L-Cysteine. L-Serine + Hydrogen sulfide <=> L-Cysteine + H2O (R00891, EC 4.2.1.22). Catalysed by cystathionine beta-synthase: BAUCODRAFT_76372.
L-Serine <=> 5,10-Methylenetetrahydromethanopterin. L-Serine + 5,6,7,8-Tetrahydromethanopterin <=> 5,10-Methylenetetrahydromethanopterin + Glycine + H2O (R09099, EC 2.1.2.1). Catalysed by glycine hydroxymethyltransferase: BAUCODRAFT_145600, BAUCODRAFT_148650.
UDP-N-acetyl-alpha-D-glucosamine <=> Chitin. UDP-N-acetyl-alpha-D-glucosamine + Chitin <=> UDP + Chitin (R02335, EC 2.4.1.16). Catalysed by chitin synthase: BAUCODRAFT_108848, BAUCODRAFT_151586, BAUCODRAFT_38517, BAUCODRAFT_472520, BAUCODRAFT_70429, BAUCODRAFT_72783, BAUCODRAFT_75792.
Chitin <=> N-Acetyl-D-glucosamine. Chitin + H2O <=> N-Acetyl-D-glucosamine + Chitin (R01206, EC 3.2.1.14). Catalysed by chitinase: BAUCODRAFT_102303, BAUCODRAFT_154835.
Chitin <=> Chitobiose. Chitin + H2O <=> Chitobiose + Chitin (R02334, EC 3.2.1.14). Catalysed by chitinase: BAUCODRAFT_102303, BAUCODRAFT_154835.
Chitobiose <=> N-Acetyl-D-glucosamine. Chitobiose + H2O <=> 2 N-Acetyl-D-glucosamine (R00022, EC 3.2.1.52). Catalysed by beta-N-acetylhexosaminidase: BAUCODRAFT_259476; hexosaminidase: BAUCODRAFT_24779.
Uroporphyrinogen I <=> Coproporphyrinogen I. Uroporphyrinogen I <=> Coproporphyrinogen I + 4 CO2 (R04972, EC 4.1.1.37). Catalysed by uroporphyrinogen decarboxylase: BAUCODRAFT_123589.
Heme <=> Cytochrome c. Cytochrome c <=> Apocytochrome c + Heme (R02480, EC 4.4.1.17). Catalysed by cytochrome c heme-lyase: BAUCODRAFT_68383, BAUCODRAFT_77263.
Heme <=> Heme O. Heme + H2O + trans,trans-Farnesyl diphosphate <=> Heme O + Diphosphate (R07411, EC 2.5.1.141). Catalysed by heme o synthase: BAUCODRAFT_25549.
Heme O <=> Heme A. Heme O + H2O + 2 Acceptor <=> Heme A + 2 Reduced acceptor (R07412, EC 1.17.99.9). Catalysed by heme a synthase: BAUCODRAFT_29942.
L-Proline <=> Hydroxyproline. L-Proline + 2-Oxoglutarate + Oxygen <=> Hydroxyproline + Succinate + CO2 (R01252, EC 1.14.11.2). Catalysed by prolyl 4-hydroxylase: BAUCODRAFT_144379.
Hydroxyproline <=> L-1-Pyrroline-3-hydroxy-5-carboxylate. Hydroxyproline + NAD+ <=> L-1-Pyrroline-3-hydroxy-5-carboxylate + NADH + H+ (R03291, EC 1.5.1.2). Catalysed by pyrroline-5-carboxylate reductase: BAUCODRAFT_64926.
Hydroxyproline <=> L-1-Pyrroline-3-hydroxy-5-carboxylate. Hydroxyproline + NADP+ <=> L-1-Pyrroline-3-hydroxy-5-carboxylate + NADPH + H+ (R03293, EC 1.5.1.2). Catalysed by pyrroline-5-carboxylate reductase: BAUCODRAFT_64926.
alpha-D-Ribose 1-phosphate <=> D-Ribose 5-phosphate (R01057, EC 5.4.2.2). Catalysed by phosphoglucomutase: BAUCODRAFT_259397, BAUCODRAFT_34822.
UMP <=> Uridine. UMP + H2O <=> Uridine + Orthophosphate (R00963, EC 3.1.3.5). Catalysed by 5'/3'-nucleotidase: BAUCODRAFT_83963.
UMP <=> Uracil. UMP + Diphosphate <=> Uracil + 5-Phospho-alpha-D-ribose 1-diphosphate (R00966, EC 2.4.2.9). Catalysed by uracil phosphoribosyltransferase: BAUCODRAFT_32521, BAUCODRAFT_67759.
UMP <=> Uridine. UTP + Uridine <=> UDP + UMP (R00967). Catalysed by uridine kinase: BAUCODRAFT_79570.
UMP <=> Uridine. GTP + Uridine <=> GDP + UMP (R00968, EC 2.7.1.48). Catalysed by uridine kinase: BAUCODRAFT_79570.
UMP <=> Uridine. ITP + Uridine <=> IDP + UMP (R00970). Catalysed by uridine kinase: BAUCODRAFT_79570.
UMP <=> Uridine. dGTP + Uridine <=> dGDP + UMP (R01880). Catalysed by uridine kinase: BAUCODRAFT_79570.
UMP <=> Uridine. dTTP + Uridine <=> dTDP + UMP (R02097). Catalysed by uridine kinase: BAUCODRAFT_79570.
UMP <=> Uridine. dCTP + Uridine <=> dCDP + UMP (R02327). Catalysed by uridine kinase: BAUCODRAFT_79570.
UMP <=> Uridine. dUTP + Uridine <=> dUDP + UMP (R02332). Catalysed by uridine kinase: BAUCODRAFT_79570.
Riboflavin <=> FMN. FMN + H2O <=> Riboflavin + Orthophosphate (R00548, EC 3.1.3.2). Catalysed by acid phosphatase: BAUCODRAFT_138831, BAUCODRAFT_284402; low molecular weight phosphotyrosine protein phosphatase: BAUCODRAFT_38138.
Thiamin diphosphate <=> Thiamin triphosphate. Thiamin diphosphate + ADP <=> Thiamin triphosphate + AMP (R11319, EC 2.7.4.3). Catalysed by adenylate kinase: BAUCODRAFT_33965.
1-Phosphatidyl-D-myo-inositol <=> Inositol 1-phosphate. 1-Phosphatidyl-D-myo-inositol + H2O <=> Inositol 1-phosphate + 1,2-Diacyl-sn-glycerol (R03332, EC 3.1.4.11, 4.6.1.13). Catalysed by 1-phosphatidylinositol phosphodiesterase: BAUCODRAFT_144753, BAUCODRAFT_71222; phosphatidylinositol phospholipase C, delta: BAUCODRAFT_120631.
Inositol 1-phosphate <=> myo-Inositol. Inositol 1-phosphate + H2O <=> myo-Inositol + Orthophosphate (R01185, EC 3.1.3.25). Catalysed by myo-inositol-1(or 4)-monophosphatase: BAUCODRAFT_114713.
myo-Inositol + CDP-diacylglycerol <=> 1-Phosphatidyl-D-myo-inositol. CDP-diacylglycerol + myo-Inositol <=> CMP + 1-Phosphatidyl-D-myo-inositol (R01802, EC 2.7.8.11). Catalysed by CDP-diacylglycerol--inositol 3-phosphatidyltransferase: BAUCODRAFT_38322.
1-Phosphatidyl-D-myo-inositol <=> 1-Phosphatidyl-1D-myo-inositol 3-phosphate. ATP + 1-Phosphatidyl-D-myo-inositol <=> ADP + 1-Phosphatidyl-1D-myo-inositol 3-phosphate (R03362, EC 2.7.1.137). Catalysed by phosphatidylinositol 3-kinase: BAUCODRAFT_104191.
1-Phosphatidyl-1D-myo-inositol 4-phosphate <=> 1-Phosphatidyl-D-myo-inositol 4,5-bisphosphate. 1-Phosphatidyl-D-myo-inositol 4,5-bisphosphate + H2O <=> 1-Phosphatidyl-1D-myo-inositol 4-phosphate + Orthophosphate (R04404, EC 3.1.3.36). Catalysed by inositol polyphosphate 5-phosphatase INPP5B/F: BAUCODRAFT_32744; synaptojanin: BAUCODRAFT_127302.
(GlcN)1 (Ino(acyl)-P)1 (Man)4 (EtN)2 (P)2 <=> (GlcN)1 (Ino(acyl)-P)1 (Man)4 (EtN)3 (P)3. Phosphatidylethanolamine + G00141 <=> 1,2-Diacyl-sn-glycerol + G00151 (R05924, EC 2.7.-.-). Catalysed by ethanolamine phosphate transferase 2 subunit G: BAUCODRAFT_147489.
Menaquinone <=> Menaquinol. Menaquinone + H+ + NADH <=> Menaquinol + NAD+ (R02964, EC 1.6.5.2). Catalysed by NAD(P)H dehydrogenase (quinone): BAUCODRAFT_149177.
4-Hydroxybenzoate <=> Benzoate. Benzoate + [Reduced NADPH---hemoprotein reductase] + Oxygen <=> 4-Hydroxybenzoate + [Oxidized NADPH---hemoprotein reductase] + H2O (R01295, EC 1.14.14.92). Catalysed by benzoate 4-monooxygenase: BAUCODRAFT_238892.
2-Polyprenyl-6-methoxyphenol <=> 2-Polyprenyl-6-methoxy-1,4-benzoquinone. 2-Polyprenyl-6-methoxyphenol + Oxygen <=> 2-Polyprenyl-6-methoxy-1,4-benzoquinone + H2O (R08773, EC 1.14.13.-). Catalysed by 4-hydroxy-3-polyprenylbenzoate 5-hydroxylase / 2-methoxy-6-polyprenylphenol 4-hydroxylase: BAUCODRAFT_110130.
2-Polyprenyl-6-methoxy-1,4-benzoquinone <=> 2-Polyprenyl-3-methyl-6-methoxy-1,4-benzoquinone. 2-Polyprenyl-6-methoxy-1,4-benzoquinone + S-Adenosyl-L-methionine <=> 2-Polyprenyl-3-methyl-6-methoxy-1,4-benzoquinone + S-Adenosyl-L-homocysteine (R08774). Catalysed by 2-methoxy-6-polyprenyl-1,4-benzoquinol methylase: BAUCODRAFT_64035.
Sucrose <=> D-Glucose + D-Fructose. Sucrose + H2O <=> D-Fructose + D-Glucose (R00801, EC 3.2.1.10, 3.2.1.20, 3.2.1.26). Catalysed by oligo-1,6-glucosidase: BAUCODRAFT_143829; alpha-glucosidase: BAUCODRAFT_103277, BAUCODRAFT_122246, BAUCODRAFT_137709, BAUCODRAFT_144585; beta-fructofuranosidase: BAUCODRAFT_293734.
alpha,alpha-Trehalose <=> D-Glucose. alpha,alpha-Trehalose + H2O <=> 2 D-Glucose (R00010, EC 3.2.1.28). Catalysed by alpha,alpha-trehalase: BAUCODRAFT_569904; alpha,alpha-trehalase: BAUCODRAFT_77118.
UDP-glucose <=> alpha,alpha'-Trehalose 6-phosphate. UDP-glucose + alpha-D-Glucose 6-phosphate <=> UDP + alpha,alpha'-Trehalose 6-phosphate (R02737, EC 2.4.1.15). Catalysed by trehalose 6-phosphate synthase: BAUCODRAFT_123181; trehalose 6-phosphate synthase/phosphatase: BAUCODRAFT_71539.
alpha,alpha'-Trehalose 6-phosphate <=> alpha,alpha-Trehalose. alpha,alpha'-Trehalose 6-phosphate + H2O <=> alpha,alpha-Trehalose + Orthophosphate (R02778, EC 3.1.3.12). Catalysed by trehalose 6-phosphate synthase/phosphatase: BAUCODRAFT_71539.
Cellulose <=> Cellobiose. Cellulose + H2O <=> Cellulose + Cellobiose (R02886, EC 3.2.1.91). Catalysed by cellulose 1,4-beta-cellobiosidase: BAUCODRAFT_30324; cellulose 1,4-beta-cellobiosidase: BAUCODRAFT_20949.
Cellobiose <=> D-Glucose. Cellobiose + H2O <=> 2 D-Glucose (R00306, EC 3.2.1.21). Catalysed by beta-glucosidase: BAUCODRAFT_31067; beta-glucosidase: BAUCODRAFT_148148, BAUCODRAFT_196669, BAUCODRAFT_275245, BAUCODRAFT_62254, BAUCODRAFT_73784, BAUCODRAFT_80284.
Cellulose <=> Cellodextrin. Cellulose + H2O <=> Cellulose + Cellodextrin (R11307, EC 3.2.1.4). Catalysed by endoglucanase: BAUCODRAFT_120036, BAUCODRAFT_27601, BAUCODRAFT_32206, BAUCODRAFT_33635; cellulase: BAUCODRAFT_85790.
Cellodextrin <=> Cellobiose. Cellodextrin + (n-2) H2O <=> (n-2) D-Glucose + Cellobiose (R02887, EC 3.2.1.21). Catalysed by beta-glucosidase: BAUCODRAFT_31067; beta-glucosidase: BAUCODRAFT_148148, BAUCODRAFT_196669, BAUCODRAFT_275245, BAUCODRAFT_62254, BAUCODRAFT_73784, BAUCODRAFT_80284.
Cellodextrin <=> Cellobiose (R11308, EC 3.2.1.4, 3.2.1.91). Catalysed by endoglucanase: BAUCODRAFT_120036, BAUCODRAFT_27601, BAUCODRAFT_32206, BAUCODRAFT_33635; cellulose 1,4-beta-cellobiosidase: BAUCODRAFT_30324; cellulase: BAUCODRAFT_85790; cellulose 1,4-beta-cellobiosidase: BAUCODRAFT_20949.
UDP-glucose <=> 1,3-beta-D-Glucan. UDP-glucose + 1,3-beta-D-Glucan <=> UDP + 1,3-beta-D-Glucan (R03118, EC 2.4.1.34). Catalysed by 1,3-beta-glucan synthase: BAUCODRAFT_145288.
1,3-beta-D-Glucan <=> D-Glucose. 1,3-beta-D-Glucan + H2O <=> D-Glucose + 1,3-beta-D-Glucan (R00308, EC 3.2.1.39, 3.2.1.58). Catalysed by glucan endo-1,3-beta-D-glucosidase: BAUCODRAFT_79790, BAUCODRAFT_94024; glucan 1,3-beta-glucosidase: BAUCODRAFT_119716, BAUCODRAFT_181087, BAUCODRAFT_37006, BAUCODRAFT_54961, BAUCODRAFT_573174, BAUCODRAFT_63139, BAUCODRAFT_63760, BAUCODRAFT_65863, BAUCODRAFT_72423, BAUCODRAFT_77982.
beta-D-Glucoside <=> D-Glucose. beta-D-Glucoside + H2O <=> D-Glucose + ROH (R03527, EC 3.2.1.21). Catalysed by beta-glucosidase: BAUCODRAFT_31067; beta-glucosidase: BAUCODRAFT_148148, BAUCODRAFT_196669, BAUCODRAFT_275245, BAUCODRAFT_62254, BAUCODRAFT_73784, BAUCODRAFT_80284.
D-Glucuronolactone <=> D-Glucarate. D-Glucuronolactone + NAD+ + 2 H2O <=> D-Glucarate + NADH + H+ (R02957, EC 1.2.1.3). Catalysed by aldehyde dehydrogenase (NAD+): BAUCODRAFT_30030, BAUCODRAFT_311185, BAUCODRAFT_555258, BAUCODRAFT_74129.
L-Xylulose <=> L-Arabitol. L-Arabitol + NAD+ <=> L-Xylulose + NADH + H+ (R01903, EC 1.1.1.12). Catalysed by L-arabinitol 4-dehydrogenase: BAUCODRAFT_122276, BAUCODRAFT_312857, BAUCODRAFT_31392.
O-Succinyl-L-homoserine <=> 2-Oxobutanoate. O-Succinyl-L-homoserine + H2O <=> 2-Oxobutanoate + Succinate + Ammonia (R00999, EC 2.5.1.48). Catalysed by cystathionine gamma-synthase: BAUCODRAFT_21946, BAUCODRAFT_62936.
O-Succinyl-L-homoserine <=> L-Homocysteine. O-Succinyl-L-homoserine + Hydrogen sulfide <=> L-Homocysteine + Succinate (R01288, EC 2.5.1.48). Catalysed by cystathionine gamma-synthase: BAUCODRAFT_21946, BAUCODRAFT_62936.
Indole-3-acetaldehyde <=> Indole-3-acetate. Indole-3-acetaldehyde + NAD+ + H2O <=> Indole-3-acetate + NADH + H+ (R02678, EC 1.2.1.3). Catalysed by aldehyde dehydrogenase (NAD+): BAUCODRAFT_30030, BAUCODRAFT_311185, BAUCODRAFT_555258, BAUCODRAFT_74129.
(Indol-3-yl)acetamide <=> Indole-3-acetate. (Indol-3-yl)acetamide + H2O <=> Indole-3-acetate + Ammonia (R03096, EC 3.5.1.4). Catalysed by amidase: BAUCODRAFT_137551, BAUCODRAFT_146833, BAUCODRAFT_148022, BAUCODRAFT_21378, BAUCODRAFT_23979, BAUCODRAFT_284403, BAUCODRAFT_32930, BAUCODRAFT_35891, BAUCODRAFT_38560, BAUCODRAFT_492129, BAUCODRAFT_74044.
3-Indoleacetonitrile <=> Indole-3-acetate. 3-Indoleacetonitrile + 2 H2O <=> Indole-3-acetate + Ammonia (R03093, EC 3.5.5.1). Catalysed by nitrilase: BAUCODRAFT_115762, BAUCODRAFT_287107.
L-Formylkynurenine <=> Formylanthranilate. L-Formylkynurenine + H2O <=> Formylanthranilate + L-Alanine (R03936, EC 3.7.1.3). Catalysed by kynureninase: BAUCODRAFT_151118.
Formylanthranilate <=> Anthranilate. Formylanthranilate + H2O <=> Formate + Anthranilate (R00988, EC 3.5.1.9). Catalysed by kynurenine formamidase: BAUCODRAFT_29193.
Anthranilate <=> L-Kynurenine. L-Kynurenine + H2O <=> Anthranilate + L-Alanine (R00987, EC 3.7.1.3). Catalysed by kynureninase: BAUCODRAFT_151118.
L-Kynurenine <=> 4-(2-Aminophenyl)-2,4-dioxobutanoate. L-Kynurenine + 2-Oxoglutarate <=> 4-(2-Aminophenyl)-2,4-dioxobutanoate + L-Glutamate (R01956, EC 2.6.1.7). Catalysed by kynurenine aminotransferase: BAUCODRAFT_144231.
3-Hydroxyanthranilate <=> Cinnavalininate. 2 3-Hydroxyanthranilate + 4 Oxygen <=> Cinnavalininate + 2 Superoxide + 2 Hydrogen peroxide + 2 H+ (R02670, EC 1.11.1.21, 1.11.1.6). Catalysed by catalase: BAUCODRAFT_183973, BAUCODRAFT_210508, BAUCODRAFT_288212, BAUCODRAFT_30922, BAUCODRAFT_381694; catalase-peroxidase: BAUCODRAFT_38528.
Nicotinate D-ribonucleotide <=> Nicotinate. Nicotinate D-ribonucleotide + Diphosphate + ADP + Orthophosphate <=> Nicotinate + 5-Phospho-alpha-D-ribose 1-diphosphate + ATP + H2O + H+ (R01724, EC 6.3.4.21). Catalysed by nicotinate phosphoribosyltransferase: BAUCODRAFT_35624.
Nicotinate D-ribonucleotide <=> Deamino-NAD+. Deamino-NAD+ + H2O <=> AMP + Nicotinate D-ribonucleotide (R03004, EC 3.6.1.22). Catalysed by NAD+ diphosphatase: BAUCODRAFT_567473.
Nicotinate D-ribonucleotide <=> Nicotinate D-ribonucleoside. Nicotinate D-ribonucleotide + H2O <=> Nicotinate D-ribonucleoside + Orthophosphate (R03346, EC 3.1.3.5, 3.1.3.-). Catalysed by 5'/3'-nucleotidase: BAUCODRAFT_83963; IMP and pyridine-specific 5'-nucleotidase: BAUCODRAFT_151081.
Nicotinate D-ribonucleoside <=> Nicotinate. Nicotinate D-ribonucleoside + Orthophosphate <=> Nicotinate + alpha-D-Ribose 1-phosphate + H+ (R02295, EC 2.4.2.1). Catalysed by purine-nucleoside phosphorylase: BAUCODRAFT_68051.
Nicotinate D-ribonucleoside <=> Nicotinate. Nicotinate D-ribonucleoside + H2O <=> Nicotinate + D-Ribose (R10046, EC 3.2.2.3). Catalysed by uridine nucleosidase: BAUCODRAFT_118325.
Nicotinate D-ribonucleotide <=> Nicotinate D-ribonucleoside. Nicotinate D-ribonucleotide + ADP <=> Nicotinate D-ribonucleoside + ATP (R03347, EC 2.7.1.173). Catalysed by nicotinamide/nicotinate riboside kinase: BAUCODRAFT_148958.
NAD+ <=> NADP+. ATP + NAD+ <=> ADP + NADP+ (R00104, EC 2.7.1.23). Catalysed by NAD+ kinase: BAUCODRAFT_409114, BAUCODRAFT_50807.
NAD+ <=> Nicotinamide. NAD+ + Histone N6-acetyl-L-lysine + H2O <=> Nicotinamide + Histone-L-lysine + O-Acetyl-ADP-ribose + H+ (R10633, EC 2.3.1.286). Catalysed by NAD-dependent protein deacetylase SIR2: BAUCODRAFT_54779; NAD-dependent protein deacetylase/lipoamidase sirtuin 4: BAUCODRAFT_36090; NAD-dependent protein deacetylase sirtuin 5: BAUCODRAFT_119262.
NAD+ <=> Nicotinamide. NAD+ + Protein N6-acetyl-L-lysine + H2O <=> Nicotinamide + Protein lysine + O-Acetyl-ADP-ribose + H+ (R10634, EC 2.3.1.286). Catalysed by NAD-dependent protein deacetylase SIR2: BAUCODRAFT_54779; NAD-dependent protein deacetylase/lipoamidase sirtuin 4: BAUCODRAFT_36090; NAD-dependent protein deacetylase sirtuin 5: BAUCODRAFT_119262.
NAD+ <=> NADP+. NADPH + NAD+ + H+ <=> NADP+ + NADH + H+ (R13176, EC 7.1.1.1). Catalysed by proton-translocating NAD(P)+ transhydrogenase: BAUCODRAFT_79718.
dGDP <=> dGTP. dGTP + Pyruvate <=> dGDP + Phosphoenolpyruvate (R01858, EC 2.7.1.40). Catalysed by pyruvate kinase: BAUCODRAFT_35687.
dGDP <=> dGMP. ATP + dGMP <=> ADP + dGDP (R02090, EC 2.7.4.8). Catalysed by guanylate kinase: BAUCODRAFT_33198.
dCDP <=> dCMP. ATP + dCMP <=> ADP + dCDP (R01665, EC 2.7.4.14). Catalysed by UMP-CMP kinase: BAUCODRAFT_328589.
Links Enzyme N6-(lipoyl)lysine + 4-Methyl-2-oxopentanoate and [Dihydrolipoyllysine-residue (2-methylpropanoyl)transferase] S-(3-methylbutanoyl)dihydrolipoyllysine. 4-Methyl-2-oxopentanoate + Enzyme N6-(lipoyl)lysine <=> [Dihydrolipoyllysine-residue (2-methylpropanoyl)transferase] S-(3-methylbutanoyl)dihydrolipoyllysine + CO2 (R01702, EC 1.2.4.4). Catalysed by 2-oxoisovalerate dehydrogenase E1 component subunit alpha: BAUCODRAFT_343182; 2-oxoisovalerate dehydrogenase E1 component subunit beta: BAUCODRAFT_345439.
1,4-beta-D-Mannan <=> D-Mannose. 1,4-beta-D-Mannan + (n-1) H2O <=> n D-Mannose (R01332, EC 3.2.1.78). Catalysed by mannan endo-1,4-beta-mannosidase: BAUCODRAFT_28253.
Formate <=> CO2. Formate + NAD+ <=> H+ + CO2 + NADH (R00519, EC 1.17.1.9). Catalysed by formate dehydrogenase: BAUCODRAFT_480175.
Oxalate <=> Oxalyl-CoA. ATP + Oxalate + CoA <=> AMP + Diphosphate + Oxalyl-CoA (R01558, EC 6.2.1.8). Catalysed by oxalate---CoA ligase: BAUCODRAFT_67136, BAUCODRAFT_78982.
4-Guanidinobutanamide <=> 4-Guanidinobutanoate. 4-Guanidinobutanamide + H2O <=> 4-Guanidinobutanoate + Ammonia (R03180, EC 3.5.1.4). Catalysed by amidase: BAUCODRAFT_137551, BAUCODRAFT_146833, BAUCODRAFT_148022, BAUCODRAFT_21378, BAUCODRAFT_23979, BAUCODRAFT_284403, BAUCODRAFT_32930, BAUCODRAFT_35891, BAUCODRAFT_38560, BAUCODRAFT_492129, BAUCODRAFT_74044.
D-Arginine <=> 5-Guanidino-2-oxopentanoate. D-Arginine + H2O + Oxygen <=> 5-Guanidino-2-oxopentanoate + Ammonia + Hydrogen peroxide (R02923, EC 1.4.3.3). Catalysed by D-amino-acid oxidase: BAUCODRAFT_302218, BAUCODRAFT_31180.
Pyridoxal phosphate <=> Pyridoxamine phosphate. Pyridoxamine phosphate + H2O + Oxygen <=> Pyridoxal phosphate + Ammonia + Hydrogen peroxide (R00277, EC 1.4.3.5). Catalysed by pyridoxamine 5'-phosphate oxidase: BAUCODRAFT_152181, BAUCODRAFT_28334.
Pyridoxamine phosphate <=> Pyridoxamine. ATP + Pyridoxamine <=> ADP + Pyridoxamine phosphate (R02493, EC 2.7.1.35). Catalysed by pyridoxine kinase: BAUCODRAFT_47812.
D-Gluconic acid <=> D-Glucono-1,5-lactone. D-Glucono-1,5-lactone + H2O <=> D-Gluconic acid (R01519, EC 3.1.1.17). Catalysed by gluconolactonase: BAUCODRAFT_155122.
2-Dehydro-3-deoxy-D-gluconate <=> (4S)-4,6-Dihydroxy-2,5-dioxohexanoate. 2-Dehydro-3-deoxy-D-gluconate + NAD+ <=> (4S)-4,6-Dihydroxy-2,5-dioxohexanoate + NADH + H+ (R01542, EC 1.1.1.127). Catalysed by 2-dehydro-3-deoxy-D-gluconate 5-dehydrogenase: BAUCODRAFT_34925.
O-Phospho-L-serine <=> L-Cysteine. O-Phospho-L-serine + Hydrogen sulfide <=> L-Cysteine + Orthophosphate (R07274, EC 2.5.1.47). Catalysed by cysteine synthase: BAUCODRAFT_133092, BAUCODRAFT_577926.
Thiamine <=> 5-(2-Hydroxyethyl)-4-methylthiazole + 4-Amino-5-hydroxymethyl-2-methylpyrimidine. Thiamine + H2O <=> 4-Amino-5-hydroxymethyl-2-methylpyrimidine + 5-(2-Hydroxyethyl)-4-methylthiazole + H+ (R02133, EC 3.5.99.2). Catalysed by hydroxymethylpyrimidine/phosphomethylpyrimidine kinase / thiaminase: BAUCODRAFT_568824.
4-Amino-5-aminomethyl-2-methylpyrimidine <=> 4-Amino-5-hydroxymethyl-2-methylpyrimidine. 4-Amino-5-aminomethyl-2-methylpyrimidine + H2O <=> 4-Amino-5-hydroxymethyl-2-methylpyrimidine + Ammonia (R09993, EC 3.5.99.2, 3.5.99.-). Catalysed by hydroxymethylpyrimidine/phosphomethylpyrimidine kinase / thiaminase: BAUCODRAFT_568824; thiamine phosphate phosphatase / amino-HMP aminohydrolase: BAUCODRAFT_316869.
Androstenedione <=> 5alpha-Androstane-3,17-dione. 5alpha-Androstane-3,17-dione + NADP+ <=> Androstenedione + NADPH + H+ (R10242, EC 1.3.1.22). Catalysed by 3-oxo-5-alpha-steroid 4-dehydrogenase 1: BAUCODRAFT_156204; 3-oxo-5-alpha-steroid 4-dehydrogenase 3 / polyprenol reductase: BAUCODRAFT_118870.
Estrone <=> Estradiol-17beta. Estradiol-17beta + NAD+ <=> Estrone + NADH + H+ (R02352, EC 1.1.1.62). Catalysed by 17beta-estradiol 17-dehydrogenase / very-long-chain 3-oxoacyl-CoA reductase: BAUCODRAFT_147123, BAUCODRAFT_76175, BAUCODRAFT_80496.
Estriol <=> 16alpha-Hydroxyestrone. Estriol + NAD+ <=> 16alpha-Hydroxyestrone + NADH + H+ (R04681, EC 1.1.1.62). Catalysed by 17beta-estradiol 17-dehydrogenase / very-long-chain 3-oxoacyl-CoA reductase: BAUCODRAFT_147123, BAUCODRAFT_76175, BAUCODRAFT_80496.
Estriol <=> 16alpha-Hydroxyestrone. Estriol + NADP+ <=> 16alpha-Hydroxyestrone + NADPH + H+ (R04682, EC 1.1.1.62). Catalysed by 17beta-estradiol 17-dehydrogenase / very-long-chain 3-oxoacyl-CoA reductase: BAUCODRAFT_147123, BAUCODRAFT_76175, BAUCODRAFT_80496.
Estrone <=> Estradiol-17beta. Estradiol-17beta + NADP+ <=> Estrone + NADPH + H+ (R02353, EC 1.1.1.62). Catalysed by 17beta-estradiol 17-dehydrogenase / very-long-chain 3-oxoacyl-CoA reductase: BAUCODRAFT_147123, BAUCODRAFT_76175, BAUCODRAFT_80496.
dTMP <=> dTDP. dTDP + H2O <=> dTMP + Orthophosphate (R02092, EC 3.6.1.5). Catalysed by Golgi apyrase: BAUCODRAFT_311656.
dTDP <=> dTTP. dTTP + H2O <=> dTDP + Orthophosphate (R02095, EC 3.6.1.5). Catalysed by Golgi apyrase: BAUCODRAFT_311656.
Thymidine <=> dTMP. dTMP + H2O <=> Thymidine + Orthophosphate (R01569, EC 3.1.3.5, 3.1.3.89). Catalysed by 5'/3'-nucleotidase: BAUCODRAFT_83963; 5'-deoxynucleotidase: BAUCODRAFT_125194.
8-Amino-7-oxononanoate <=> 7,8-Diaminononanoate. Spermidine + 8-Amino-7-oxononanoate <=> N-(3-Aminopropyl)-4-aminobutanal + 7,8-Diaminononanoate (R13517, EC 2.6.1.127). Catalysed by bifunctional dethiobiotin synthetase / spermidine---8-amino-7-oxononanoate transaminase: BAUCODRAFT_343702.
7,8-Diaminononanoate <=> 8-Amino-7-(carboxyamino)nonanoate. 7,8-Diaminononanoate + CO2 <=> 8-Amino-7-(carboxyamino)nonanoate (R12933, EC 6.3.3.3). Catalysed by bifunctional dethiobiotin synthetase / spermidine---8-amino-7-oxononanoate transaminase: BAUCODRAFT_343702.
Biotin <=> Biotinyl-5'-AMP. ATP + Biotin <=> Diphosphate + Biotinyl-5'-AMP (R01074, EC 6.3.4.10, 6.3.4.11, 6.3.4.15, 6.3.4.9). Catalysed by biotin---protein ligase: BAUCODRAFT_37668.
Biotinyl-5'-AMP <=> Holo-[carboxylase]. Biotinyl-5'-AMP + Apo-[carboxylase] <=> AMP + Holo-[carboxylase] (R05145, EC 6.3.4.10, 6.3.4.11, 6.3.4.15, 6.3.4.9). Catalysed by biotin---protein ligase: BAUCODRAFT_37668.
(S)-Ureidoglycolate <=> Urea. (S)-Ureidoglycolate <=> Glyoxylate + Urea (R00776, EC 4.3.2.3). Catalysed by ureidoglycolate lyase: BAUCODRAFT_62859.
Urea <=> Urea-1-carboxylate. ATP + Urea + HCO3- <=> ADP + Orthophosphate + Urea-1-carboxylate (R00774, EC 6.3.4.6). Catalysed by urea/guanidine carboxylase: BAUCODRAFT_107733.
Urea <=> HCO3-. Urea + 2 H2O <=> HCO3- + 2 Ammonia (R13420, EC 3.5.1.5). Catalysed by urease: BAUCODRAFT_22248.
HCO3- <=> CO2. HCO3- + H+ <=> CO2 + H2O (R10092, EC 4.2.1.1). Catalysed by carbonic anhydrase: BAUCODRAFT_144562, BAUCODRAFT_155526, BAUCODRAFT_20547.
Starch <=> alpha-D-Glucose. Starch + H2O <=> D-Glucose + Starch (R01790, EC 3.2.1.3). Catalysed by glucoamylase: BAUCODRAFT_38406.
Starch <=> Dextrin. Starch <=> Dextrin + Maltose (R02112, EC 3.2.1.1). Catalysed by alpha-amylase: BAUCODRAFT_134134, BAUCODRAFT_38532, BAUCODRAFT_71810.
Maltodextrin <=> Maltose. Maltodextrin + H2O <=> Maltose (R11262, EC 3.2.1.1). Catalysed by alpha-amylase: BAUCODRAFT_134134, BAUCODRAFT_38532, BAUCODRAFT_71810.
Maltose <=> D-Glucose. Maltose + H2O <=> 2 D-Glucose (R00028, EC 3.2.1.20). Catalysed by alpha-glucosidase: BAUCODRAFT_103277, BAUCODRAFT_122246, BAUCODRAFT_137709, BAUCODRAFT_144585.
6-Pyruvoyltetrahydropterin <=> 6-Lactoyl-5,6,7,8-tetrahydropterin. 6-Lactoyl-5,6,7,8-tetrahydropterin + NADP+ <=> 6-Pyruvoyltetrahydropterin + NADPH + H+ (R04285, EC 1.1.1.184). Catalysed by carbonyl reductase 1: BAUCODRAFT_37592, BAUCODRAFT_393649.
7,8-Dihydrobiopterin <=> Sepiapterin. 7,8-Dihydrobiopterin + NADP+ <=> Sepiapterin + NADPH + H+ (R02975, EC 1.1.1.184). Catalysed by carbonyl reductase 1: BAUCODRAFT_37592, BAUCODRAFT_393649.
4a-Hydroxytetrahydrobiopterin <=> Dihydrobiopterin. 4a-Hydroxytetrahydrobiopterin <=> Dihydrobiopterin + H2O (R04734, EC 4.2.1.96). Catalysed by 4a-hydroxytetrahydrobiopterin dehydratase: BAUCODRAFT_77486.
